E. coli iJR904 (bioasp/meneco-pp): Exchange/demand reaction
Organism: an organism or community that the file does not name
79 reactions.
The model file names no subsystems; reactions are grouped by the subsystem or pathway that their identifiers have in BiGG, VMH, KEGG or MetaCyc, so a group may be only a fragment of its pathway.

Boundary reactions, extraorganism, both ways: 1,5-Diaminopentane; 2-Dehydro-3-deoxy-D-gluconate; 4-Aminobutanoate; Acetate; N-Acetyl-D-glucosamine; N-Acetylneuraminate; Adenine; Adenosine; ala-D; ala-L; AMP C10H12N5O7P; arab-L; asp-L; Cob(I)alamin; CO2; Cyanate; cys-L; Cytidine; dad-2; Deoxycytidine; Deoxyguanosine; Dimethyl sulfide; Dimethyl sulfoxide; Deoxyuridine; Ethanol; Fe2+; D-Fructose; fuc1p-L; Fumarate; D-Glucose 6-phosphate; galct-D; Galactitol; Gamma-butyrobetaine; D-Glucarate; D-Glucuronate; glu-L; Glycine; Guanosine; H2O; H+; Hexadecanoate (n-C16:0); Hypoxanthine; ile-L; Indole; lac-L; Lactose C12H22O11; Maltose C12H22O11; Maltotriose C18H32O16; D-Mannose; met-D; met-L; D-Mannitol; Sodium; NMN C11H14N2O8P; Nitrite; Nitrate; O2; Octadecanoate (n-C18:0); Ornithine; (R)-Pantothenate; Phenylpropanoate; pro-L; Pyruvate; ser-D; ser-L; Sulfate; Spermidine; Succinate; Sucrose C12H22O11; Thiamin; Trehalose; trp-L; Thiosulfate; Tetradecanoate (n-C14:0); Uracil; Urea CH4N2O; val-L; Xanthosine; xyl-D.